Biosynthesis of secondary metabolites - Acidithiobacillus ferrivorans (part 2 of 2)
KEGG pathway afi01110
Organism: Acidithiobacillus ferrivorans (Prokaryotes > Bacteria > other Pseudomonadota > Acidithiobacillus)
Genes are placed on KEGG's reference pathway by orthology. The organism may not use every step.

## Further reactions
- L-Serine <=> O-Acetyl-L-serine. L-Serine + Acetyl-CoA <=> O-Acetyl-L-serine + CoA (R00586, EC 2.3.1.30). Catalysed by serine O-acetyltransferase: Acife_1097, Acife_1633.
- Chorismate <=> Prephenate (R01715, EC 5.4.99.5). Catalysed by chorismate mutase / prephenate dehydratase: Acife_1389.
- Prephenate <=> Phenylpyruvate. Prephenate <=> Phenylpyruvate + H2O + CO2 (R01373, EC 4.2.1.51). Catalysed by chorismate mutase / prephenate dehydratase: Acife_1389.
- Phenylpyruvate <=> L-Phenylalanine. L-Phenylalanine + 2-Oxoglutarate <=> Phenylpyruvate + L-Glutamate (R00694, EC 2.6.1.1, 2.6.1.9). Catalysed by aspartate aminotransferase: Acife_1371; histidinol-phosphate aminotransferase: Acife_1390, Acife_1485, Acife_2921.
- L-Arogenate <=> L-Phenylalanine. L-Arogenate <=> L-Phenylalanine + H2O + CO2 (R00691, EC 4.2.1.51). Catalysed by chorismate mutase / prephenate dehydratase: Acife_1389.
- Presqualene diphosphate <=> 4,4'-Diapophytoene. Presqualene diphosphate <=> 4,4'-Diapophytoene + Diphosphate (R09793, EC 2.5.1.96). Catalysed by 4,4'-diapophytoene synthase: Acife_1269.
- L-Glutamate + L-Cysteine => gamma-L-Glutamyl-L-cysteine. ATP + L-Glutamate + L-Cysteine <=> ADP + Orthophosphate + gamma-L-Glutamyl-L-cysteine (R00894, EC 6.3.2.2). Catalysed by glutamate---cysteine ligase: Acife_3077.
- trans,trans-Farnesyl diphosphate <=> di-trans,poly-cis-Undecaprenyl diphosphate. trans,trans-Farnesyl diphosphate + 8 Isopentenyl diphosphate <=> di-trans,poly-cis-Undecaprenyl diphosphate + 8 Diphosphate (R06447, EC 2.5.1.31). Catalysed by undecaprenyl diphosphate synthase: Acife_1300, Acife_1329, Acife_2099.
- trans,trans-Farnesyl diphosphate <=> all-trans-Octaprenyl diphosphate. trans,trans-Farnesyl diphosphate + 5 Isopentenyl diphosphate <=> all-trans-Octaprenyl diphosphate + 5 Diphosphate (R09248, EC 2.5.1.90). Catalysed by octaprenyl-diphosphate synthase: Acife_0259.
- Acyl-carrier protein + Malonyl-CoA <=> Malonyl-[acyl-carrier protein]. Malonyl-CoA + Acyl-carrier protein <=> CoA + Malonyl-[acyl-carrier protein] (R01626, EC 2.3.1.39). Catalysed by [acyl-carrier-protein] S-malonyltransferase: Acife_1442.
- Acetyl-CoA <=> Malonyl-CoA. ATP + Acetyl-CoA + HCO3- <=> ADP + Orthophosphate + Malonyl-CoA (R00742, EC 6.4.1.2). Catalysed by acetyl-CoA carboxylase, biotin carboxylase subunit: Acife_2830; acetyl-CoA carboxylase biotin carboxyl carrier protein: Acife_2829.
- Malonyl-CoA <=> Dodecanoyl-[acyl-carrier protein]. Malonyl-CoA + Acetyl-CoA <=> Dodecanoyl-[acyl-carrier protein] (R11671). Catalysed by 3-oxoacyl-[acyl-carrier protein] reductase: Acife_1443, Acife_2843; enoyl-[acyl-carrier protein] reductase I: Acife_0623; [acyl-carrier-protein] S-malonyltransferase: Acife_1442.
- L-Aspartate <=> Oxaloacetate. L-Aspartate + 2-Oxoglutarate <=> Oxaloacetate + L-Glutamate (R00355, EC 2.6.1.1). Catalysed by aspartate aminotransferase: Acife_1371.
- 2,3-Bis-(O-geranylgeranyl)-sn-glycerol 1-phosphate <=> 2,3-Bis-(O-phytanyl)-sn-glycerol 1-phosphate. 2,3-Bis-(O-phytanyl)-sn-glycerol 1-phosphate + 8 NAD+ <=> 2,3-Bis-(O-geranylgeranyl)-sn-glycerol 1-phosphate + 8 NADH + 8 H+ (R10325, EC 1.3.1.101). Catalysed by digeranylgeranylglycerophospholipid reductase: Acife_2465.
- 2,3-Bis-(O-geranylgeranyl)-sn-glycerol 1-phosphate <=> 2,3-Bis-(O-phytanyl)-sn-glycerol 1-phosphate. 2,3-Bis-(O-phytanyl)-sn-glycerol 1-phosphate + 8 NADP+ <=> 2,3-Bis-(O-geranylgeranyl)-sn-glycerol 1-phosphate + 8 NADPH + 8 H+ (R10326, EC 1.3.1.101). Catalysed by digeranylgeranylglycerophospholipid reductase: Acife_2465.
- 2,3-Bis-(O-geranylgeranyl)-sn-glycerol 1-phosphate <=> 2,3-Bis-(O-phytanyl)-sn-glycerol 1-phosphate. 2,3-Bis-(O-phytanyl)-sn-glycerol 1-phosphate + Acceptor <=> 2,3-Bis-(O-geranylgeranyl)-sn-glycerol 1-phosphate + Reduced acceptor (R10331, EC 1.3.7.11). Catalysed by digeranylgeranylglycerophospholipid reductase: Acife_2465.
- Pyruvate <=> Phosphoenolpyruvate. ATP + Pyruvate + H2O <=> AMP + Phosphoenolpyruvate + Orthophosphate (R00199, EC 2.7.9.2). Catalysed by pyruvate, water dikinase: Acife_2009.
- Pyruvate <=> Phosphoenolpyruvate. ATP + Pyruvate <=> ADP + Phosphoenolpyruvate (R00200, EC 2.7.1.40). Catalysed by pyruvate kinase: Acife_0185, Acife_0794, Acife_2148.
- Pyruvate <=> Acetyl-CoA. Pyruvate + CoA + NAD+ <=> Acetyl-CoA + CO2 + NADH + H+ (R00209, EC 1.2.1.104). Catalysed by pyruvate dehydrogenase E1 component subunit alpha: Acife_0801, Acife_3082; pyruvate dehydrogenase E1 component subunit beta: Acife_0800, Acife_3081; dihydrolipoyl dehydrogenase: Acife_1430, Acife_1801, Acife_3080; pyruvate dehydrogenase E2 component (dihydrolipoyllysine-residue acetyltransferase): Acife_0799, Acife_2011.
- 4-Coumarate <=> 4-Hydroxystyrene. 4-Coumarate <=> 4-Hydroxystyrene + CO2 (R02952, EC 4.1.1.102). Catalysed by flavin prenyltransferase: Acife_1116.
- Dopamine <=> 3,4-Dihydroxyphenylacetaldehyde. Dopamine + H2O + Oxygen <=> 3,4-Dihydroxyphenylacetaldehyde + Ammonia + Hydrogen peroxide (R04300, EC 1.4.3.4). Catalysed by monoamine oxidase: Acife_1622.
- L-Tyrosine <=> 3-(4-Hydroxyphenyl)pyruvate. L-Tyrosine + 2-Oxoglutarate <=> 3-(4-Hydroxyphenyl)pyruvate + L-Glutamate (R00734, EC 2.6.1.1, 2.6.1.9). Catalysed by aspartate aminotransferase: Acife_1371; histidinol-phosphate aminotransferase: Acife_1390, Acife_1485, Acife_2921.
- Dimethylallyl diphosphate <=> tRNA containing 6-isopentenyladenosine. Dimethylallyl diphosphate + tRNA adenine <=> Diphosphate + tRNA containing 6-isopentenyladenosine (R01122, EC 2.5.1.75). Catalysed by tRNA dimethylallyltransferase: Acife_1510.
- Dimethylallyl diphosphate <=> 1-Hydroxy-2-methyl-2-butenyl 4-diphosphate. Dimethylallyl diphosphate + 2 Oxidized ferredoxin + H2O <=> 1-Hydroxy-2-methyl-2-butenyl 4-diphosphate + 2 Reduced ferredoxin + 2 H+ (R08210, EC 1.17.7.4). Catalysed by 4-hydroxy-3-methylbut-2-en-1-yl diphosphate reductase: Acife_0194.
- Menaquinone <=> Menaquinol. Menaquinone + H+ + NADH <=> Menaquinol + NAD+ (R02964, EC 1.6.5.2). Catalysed by NAD(P)H dehydrogenase (quinone): Acife_0226.
- Phylloquinol <=> Phylloquinone. Phylloquinone + NADH + H+ <=> Phylloquinol + NAD+ (R03816, EC 1.6.5.2). Catalysed by NAD(P)H dehydrogenase (quinone): Acife_0226.
- 2-Oxoglutarate <=> Succinyl-CoA. 2-Oxoglutarate + CoA + NAD+ <=> Succinyl-CoA + CO2 + NADH + H+ (R08549, EC 1.2.1.105). Catalysed by dihydrolipoyl dehydrogenase: Acife_1430, Acife_1801, Acife_3080.
- L-Glutamate <=> 2-Oxoglutarate. 2 L-Glutamate + NADP+ <=> L-Glutamine + 2-Oxoglutarate + NADPH + H+ (R00114, EC 1.4.1.13). Catalysed by glutamate synthase (NADPH) large chain: Acife_2167; glutamate synthase (NADPH) small chain: Acife_2168.
- L-Glutamate <=> L-Glutamyl 5-phosphate. ATP + L-Glutamate <=> ADP + L-Glutamyl 5-phosphate (R00239, EC 2.7.2.11). Catalysed by glutamate 5-kinase: Acife_2038, Acife_2748.
- L-Glutamate <=> N-Acetyl-L-glutamate. Acetyl-CoA + L-Glutamate <=> CoA + N-Acetyl-L-glutamate (R00259, EC 2.3.1.1). Catalysed by glutamate N-acetyltransferase / amino-acid N-acetyltransferase: Acife_2802; amino-acid N-acetyltransferase: Acife_1134.
- N-Acetyl-L-glutamate <=> N-Acetyl-L-glutamate 5-phosphate. ATP + N-Acetyl-L-glutamate <=> ADP + N-Acetyl-L-glutamate 5-phosphate (R02649, EC 2.7.2.8). Catalysed by acetylglutamate kinase: Acife_2771.
- Uroporphyrinogen I <=> Coproporphyrinogen I. Uroporphyrinogen I <=> Coproporphyrinogen I + 4 CO2 (R04972, EC 4.1.1.37). Catalysed by uroporphyrinogen decarboxylase: Acife_2169.
- Coproporphyrinogen III <=> Coproporphyrin III. Coproporphyrinogen III + 3 Oxygen <=> Coproporphyrin III + 3 Hydrogen peroxide (R04178, EC 1.3.3.15). Catalysed by protoporphyrinogen/coproporphyrinogen III oxidase: Acife_2218.
- Heme <=> Heme O. Heme + H2O + trans,trans-Farnesyl diphosphate <=> Heme O + Diphosphate (R07411, EC 2.5.1.141). Catalysed by heme o synthase: Acife_1020, Acife_1862.
- Heme <=> Biliverdin-IX-delta. Heme + 3 Reduced acceptor + 3 Oxygen <=> Biliverdin-IX-delta + CO + Fe2+ + 3 Acceptor + 3 H2O (R11816, EC 1.14.99.58). Catalysed by heme oxygenase (biliverdin-IX-beta and delta-forming): Acife_0354, Acife_2243.
- 3-Phospho-D-glycerate <=> 3-Phospho-D-glyceroyl phosphate. ATP + 3-Phospho-D-glycerate <=> ADP + 3-Phospho-D-glyceroyl phosphate (R01512, EC 2.7.2.3). Catalysed by phosphoglycerate kinase: Acife_0186, Acife_0804.
- L-Serine <=> Pyruvate. L-Serine <=> Pyruvate + Ammonia (R00220, EC 4.3.1.19). Catalysed by threonine dehydratase: Acife_2175.
- L-Serine <=> O-Phospho-L-serine. O-Phospho-L-serine + H2O <=> L-Serine + Orthophosphate (R00582, EC 3.1.3.3). Catalysed by phosphoserine phosphatase: Acife_2669.
- O-Phospho-L-serine <=> 3-Phosphonooxypyruvate. O-Phospho-L-serine + 2-Oxoglutarate <=> 3-Phosphonooxypyruvate + L-Glutamate (R04173, EC 2.6.1.52). Catalysed by phosphoserine aminotransferase: Acife_1388.
- L-Cystathionine <=> L-Homocysteine. L-Cystathionine + H2O <=> L-Homocysteine + Ammonia + Pyruvate (R01286, EC 4.4.1.13). Catalysed by cysteine-S-conjugate beta-lyase: Acife_2789.
- 2-(2'-Methylthio)ethylmalic acid <=> 3-(2'-Methylthio)ethylmalic acid (R08620, EC 4.2.1.170). Catalysed by 3-isopropylmalate/(R)-2-methylmalate dehydratase large subunit: Acife_1009.
- 2-Oxo-5-methylthiopentanoic acid <=> Homomethionine. 2-Oxo-5-methylthiopentanoic acid + L-Amino acid <=> Homomethionine + 2-Oxo acid (R08622, EC 2.6.1.-). Catalysed by branched-chain amino acid aminotransferase: Acife_2277.
- L-Homocysteine <=> L-Methionine. 5-Methyltetrahydropteroyltri-L-glutamate + L-Homocysteine <=> Tetrahydropteroyltri-L-glutamate + L-Methionine (R04405, EC 2.1.1.14). Catalysed by 5-methyltetrahydropteroyltriglutamate--homocysteine methyltransferase: Acife_2742.
- 2-Phospho-D-glycerate <=> Phosphoenolpyruvate. 2-Phospho-D-glycerate <=> Phosphoenolpyruvate + H2O (R00658, EC 4.2.1.11). Catalysed by enolase 1/2/3: Acife_0793, Acife_1359.
- 2-Phospho-D-glycerate <=> 3-Phospho-D-glycerate (R01518, EC 5.4.2.12). Catalysed by 2,3-bisphosphoglycerate-independent phosphoglycerate mutase: Acife_0964, Acife_2010.
- Ammonia <=> L-Glutamine. L-Glutamine + H2O <=> L-Glutamate + Ammonia (R00256, EC 6.3.5.5). Catalysed by carbamoyl-phosphate synthase large subunit: Acife_1024; carbamoyl-phosphate synthase small subunit: Acife_1025.
- L-Proline <=> (S)-1-Pyrroline-5-carboxylate. L-Proline + NAD+ <=> (S)-1-Pyrroline-5-carboxylate + NADH + H+ (R01248, EC 1.5.1.2). Catalysed by pyrroline-5-carboxylate reductase: Acife_2765.
- L-Proline <=> (S)-1-Pyrroline-5-carboxylate. L-Proline + NADP+ <=> (S)-1-Pyrroline-5-carboxylate + NADPH + H+ (R01251, EC 1.5.1.2). Catalysed by pyrroline-5-carboxylate reductase: Acife_2765.
- CDP-diacylglycerol <=> Phosphatidylserine. CDP-diacylglycerol + L-Serine <=> CMP + Phosphatidylserine (R01800, EC 2.7.8.8). Catalysed by CDP-diacylglycerol---serine O-phosphatidyltransferase: Acife_2149.
- Phosphatidylserine <=> Phosphatidylethanolamine. Phosphatidylserine <=> Phosphatidylethanolamine + CO2 (R02055, EC 4.1.1.65). Catalysed by phosphatidylserine decarboxylase: Acife_2150.
- Phosphatidate <=> CDP-diacylglycerol. CTP + Phosphatidate <=> Diphosphate + CDP-diacylglycerol (R01799, EC 2.7.7.41). Catalysed by phosphatidate cytidylyltransferase: Acife_1301.
- Phosphatidate <=> 1-Acyl-sn-glycerol 3-phosphate. Phosphatidate + CoA <=> 1-Acyl-sn-glycerol 3-phosphate + Acyl-CoA (R02241, EC 2.3.1.51). Catalysed by 1-acyl-sn-glycerol-3-phosphate acyltransferase: Acife_0145, Acife_2516.
- Phosphatidylethanolamine <=> Phosphatidyl-N-methylethanolamine. S-Adenosyl-L-methionine + Phosphatidylethanolamine <=> S-Adenosyl-L-homocysteine + Phosphatidyl-N-methylethanolamine (R02056, EC 2.1.1.17). Catalysed by phosphatidylethanolamine/phosphatidyl-N-methylethanolamine N-methyltransferase: Acife_0569, Acife_0980.
- Phosphatidyl-N-methylethanolamine <=> Phosphatidyl-N-dimethylethanolamine. S-Adenosyl-L-methionine + Phosphatidyl-N-methylethanolamine <=> S-Adenosyl-L-homocysteine + Phosphatidyl-N-dimethylethanolamine (R03424, EC 2.1.1.71). Catalysed by phosphatidylethanolamine/phosphatidyl-N-methylethanolamine N-methyltransferase: Acife_0569, Acife_0980.
- Phosphatidyl-N-dimethylethanolamine <=> Phosphatidylcholine. S-Adenosyl-L-methionine + Phosphatidyl-N-dimethylethanolamine <=> S-Adenosyl-L-homocysteine + Phosphatidylcholine (R01320, EC 2.1.1.71). Catalysed by phosphatidylethanolamine/phosphatidyl-N-methylethanolamine N-methyltransferase: Acife_0569, Acife_0980.
- ADP <=> ATP. ATP + NDP <=> ADP + Nucleoside triphosphate (R00331, EC 2.7.4.6). Catalysed by nucleoside-diphosphate kinase: Acife_1511.
- L-Glutamate 5-semialdehyde <=> L-Glutamyl 5-phosphate. L-Glutamate 5-semialdehyde + Orthophosphate + NADP+ <=> L-Glutamyl 5-phosphate + NADPH + H+ (R03313, EC 1.2.1.41). Catalysed by glutamate-5-semialdehyde dehydrogenase: Acife_0689.
- N-Acetyl-L-glutamate 5-semialdehyde <=> N-Acetyl-L-glutamate 5-phosphate. N-Acetyl-L-glutamate 5-semialdehyde + Orthophosphate + NADP+ <=> N-Acetyl-L-glutamate 5-phosphate + NADPH + H+ (R03443, EC 1.2.1.38). Catalysed by N-acetyl-gamma-glutamyl-phosphate reductase: Acife_3085.
- S-Adenosylmethioninamine + Putrescine <=> Spermidine. S-Adenosylmethioninamine + Putrescine <=> 5'-Methylthioadenosine + Spermidine (R01920, EC 2.5.1.16). Catalysed by spermidine synthase: Acife_1238, Acife_2888.
- sn-Glycerol 3-phosphate <=> Glycerone phosphate. sn-Glycerol 3-phosphate + NAD+ <=> Glycerone phosphate + NADH + H+ (R00842, EC 1.1.1.94). Catalysed by glycerol-3-phosphate dehydrogenase (NAD(P)+): Acife_1268.
- sn-Glycerol 3-phosphate <=> Glycerone phosphate. sn-Glycerol 3-phosphate + NADP+ <=> Glycerone phosphate + NADPH + H+ (R00844, EC 1.1.1.94). Catalysed by glycerol-3-phosphate dehydrogenase (NAD(P)+): Acife_1268.
- sn-Glycerol 3-phosphate <=> 1-Acyl-sn-glycerol 3-phosphate. Acyl phosphate + sn-Glycerol 3-phosphate <=> 1-Acyl-sn-glycerol 3-phosphate + Orthophosphate (R12241, EC 2.3.1.275). Catalysed by acyl phosphate:glycerol-3-phosphate acyltransferase: Acife_0034.
- D-Ribulose 5-phosphate <=> D-Xylulose 5-phosphate (R01529, EC 5.1.3.1). Catalysed by ribulose-phosphate 3-epimerase: Acife_0183.
- 2-Polyprenyl-6-methoxyphenol <=> 2-Polyprenyl-6-methoxy-1,4-benzoquinone. 2-Polyprenyl-6-methoxyphenol + Oxygen <=> 2-Polyprenyl-6-methoxy-1,4-benzoquinone + H2O (R08773, EC 1.14.13.-). Catalysed by 2-octaprenyl-6-methoxyphenol hydroxylase: Acife_2427.
- 2-Polyprenyl-6-methoxy-1,4-benzoquinone <=> 2-Polyprenyl-3-methyl-6-methoxy-1,4-benzoquinone. 2-Polyprenyl-6-methoxy-1,4-benzoquinone + S-Adenosyl-L-methionine <=> 2-Polyprenyl-3-methyl-6-methoxy-1,4-benzoquinone + S-Adenosyl-L-homocysteine (R08774). Catalysed by demethylmenaquinone methyltransferase / 2-methoxy-6-polyprenyl-1,4-benzoquinol methylase: Acife_2741.
- 2-Polyprenyl-3-methyl-6-methoxy-1,4-benzoquinone <=> 2-Polyprenyl-3-methyl-5-hydroxy-6-methoxy-1,4-benzoquinone. 2-Polyprenyl-3-methyl-6-methoxy-1,4-benzoquinone + Reduced acceptor + Oxygen <=> 2-Polyprenyl-3-methyl-5-hydroxy-6-methoxy-1,4-benzoquinone + Acceptor + H2O (R08775, EC 1.14.13.-). Catalysed by 3-demethoxyubiquinol 3-hydroxylase: Acife_0171.
- D-Fructose 6-phosphate <=> D-Fructose 1,6-bisphosphate. ATP + D-Fructose 6-phosphate <=> ADP + D-Fructose 1,6-bisphosphate (R00756, EC 2.7.1.11). Catalysed by 6-phosphofructokinase 2: Acife_2015.
- D-Fructose 1,6-bisphosphate <=> Glycerone phosphate + D-Glyceraldehyde 3-phosphate (R01068, EC 4.1.2.13). Catalysed by fructose-bisphosphate aldolase, class II: Acife_0184, Acife_3131; fructose-bisphosphate aldolase / 6-deoxy-5-ketofructose 1-phosphate synthase: Acife_0795, Acife_2018.
- D-Glyceraldehyde 3-phosphate <=> Glycerone phosphate (R01015, EC 5.3.1.1). Catalysed by triosephosphate isomerase (TIM): Acife_2556.
- D-Glyceraldehyde 3-phosphate <=> 3-Phospho-D-glyceroyl phosphate. D-Glyceraldehyde 3-phosphate + Orthophosphate + NAD+ <=> 3-Phospho-D-glyceroyl phosphate + NADH + H+ (R01061, EC 1.2.1.12). Catalysed by glyceraldehyde 3-phosphate dehydrogenase (phosphorylating): Acife_0187, Acife_0805.
- D-Glyceraldehyde 3-phosphate + D-Fructose 6-phosphate <=> D-Erythrose 4-phosphate + D-Xylulose 5-phosphate. D-Fructose 6-phosphate + D-Glyceraldehyde 3-phosphate <=> D-Erythrose 4-phosphate + D-Xylulose 5-phosphate (R01067, EC 2.2.1.1). Catalysed by transketolase: Acife_0188.
- D-Glyceraldehyde 3-phosphate + Sedoheptulose 7-phosphate <=> D-Xylulose 5-phosphate + D-Ribose 5-phosphate. Sedoheptulose 7-phosphate + D-Glyceraldehyde 3-phosphate <=> D-Ribose 5-phosphate + D-Xylulose 5-phosphate (R01641, EC 2.2.1.1). Catalysed by transketolase: Acife_0188.
- D-Ribose 5-phosphate <=> 5-Phospho-alpha-D-ribose 1-diphosphate. ATP + D-Ribose 5-phosphate <=> AMP + 5-Phospho-alpha-D-ribose 1-diphosphate (R01049, EC 2.7.6.1). Catalysed by ribose-phosphate pyrophosphokinase: Acife_0544.
- D-Glyceraldehyde 3-phosphate + Sedoheptulose 7-phosphate <=> D-Erythrose 4-phosphate + D-Fructose 6-phosphate. Sedoheptulose 7-phosphate + D-Glyceraldehyde 3-phosphate <=> D-Erythrose 4-phosphate + D-Fructose 6-phosphate (R08575, EC 2.2.1.2). Catalysed by transaldolase: Acife_0622, Acife_0785.
- D-Fructose 6-phosphate <=> D-Fructose 1,6-bisphosphate. D-Fructose 1,6-bisphosphate + H2O <=> D-Fructose 6-phosphate + Orthophosphate (R00762, EC 3.1.3.11). Catalysed by fructose-1,6-bisphosphatase II: Acife_0189; fructose-1,6-bisphosphatase I: Acife_2855.
- D-Fructose 1,6-bisphosphate <=> 6-Deoxy-5-ketofructose 1-phosphate. Methylglyoxal + D-Fructose 1,6-bisphosphate <=> D-Glyceraldehyde 3-phosphate + 6-Deoxy-5-ketofructose 1-phosphate (R10049, EC 2.2.1.11). Catalysed by fructose-bisphosphate aldolase / 6-deoxy-5-ketofructose 1-phosphate synthase: Acife_0795, Acife_2018.
- 2-Oxoadipate <=> Glutaryl-CoA. 2-Oxoadipate + CoA + NAD+ <=> Glutaryl-CoA + CO2 + NADH + H+ (R01933, EC 1.2.1.-). Catalysed by dihydrolipoyl dehydrogenase: Acife_1430, Acife_1801, Acife_3080.
- Indole <=> L-Tryptophan. L-Serine + Indole <=> L-Tryptophan + H2O (R00674, EC 4.2.1.20). Catalysed by tryptophan synthase alpha chain: Acife_2197; tryptophan synthase beta chain: Acife_1474, Acife_2198.
- S-Adenosyl-L-methionine <=> S-Adenosylmethioninamine. S-Adenosyl-L-methionine + H+ <=> S-Adenosylmethioninamine + CO2 (R00178, EC 4.1.1.50). Catalysed by S-adenosylmethionine decarboxylase: Acife_2887.
- L-Arginine <=> Agmatine. L-Arginine <=> Agmatine + CO2 (R00566, EC 4.1.1.19). Catalysed by arginine decarboxylase: Acife_1612.
- Prephenate <=> 3-(4-Hydroxyphenyl)pyruvate. Prephenate + NAD+ <=> 3-(4-Hydroxyphenyl)pyruvate + CO2 + NADH + H+ (R01728, EC 1.3.1.12). Catalysed by prephenate dehydrogenase: Acife_1392.
- Isocitrate <=> Oxalosuccinate. Isocitrate + NADP+ <=> Oxalosuccinate + NADPH + H+ (R01899, EC 1.1.1.42). Catalysed by isocitrate dehydrogenase: Acife_0627.
- Oxalosuccinate <=> 2-Oxoglutarate. Oxalosuccinate <=> 2-Oxoglutarate + CO2 (R00268, EC 1.1.1.42). Catalysed by isocitrate dehydrogenase: Acife_0627.
- (S)-Malate <=> Fumarate. (S)-Malate <=> Fumarate + H2O (R01082, EC 4.2.1.2). Catalysed by fumarate hydratase, class II: Acife_0585.
- D-Glucose 1-phosphate <=> alpha-D-Glucose 6-phosphate (R00959, EC 5.4.2.2). Catalysed by phosphoglucomutase: Acife_1053.
- alpha-D-Glucose 6-phosphate <=> beta-D-Glucose 6-phosphate (R02739, EC 5.3.1.9). Catalysed by glucose-6-phosphate isomerase: Acife_0223, Acife_0784.
- beta-D-Glucose 6-phosphate <=> D-Glucono-1,5-lactone 6-phosphate. beta-D-Glucose 6-phosphate + NADP+ <=> D-Glucono-1,5-lactone 6-phosphate + NADPH + H+ (R02736, EC 1.1.1.363, 1.1.1.49). Catalysed by glucose-6-phosphate 1-dehydrogenase: Acife_0694, Acife_1368.
- D-Glucono-1,5-lactone 6-phosphate <=> 6-Phospho-D-gluconate. D-Glucono-1,5-lactone 6-phosphate + H2O <=> 6-Phospho-D-gluconate (R02035, EC 3.1.1.31). Catalysed by 6-phosphogluconolactonase: Acife_0317.
- 6-Phospho-D-gluconate <=> D-Ribulose 5-phosphate. 6-Phospho-D-gluconate + NADP+ <=> D-Ribulose 5-phosphate + CO2 + NADPH + H+ (R01528, EC 1.1.1.44). Catalysed by 6-phosphogluconate dehydrogenase: Acife_1369.
- 6-Phospho-D-gluconate <=> D-Ribulose 5-phosphate. 6-Phospho-D-gluconate + NAD+ <=> D-Ribulose 5-phosphate + CO2 + NADH + H+ (R10221, EC 1.1.1.343). Catalysed by 6-phosphogluconate dehydrogenase: Acife_1369.
- beta-D-Glucose 6-phosphate <=> D-Glucono-1,5-lactone 6-phosphate. beta-D-Glucose 6-phosphate + NAD+ <=> D-Glucono-1,5-lactone 6-phosphate + NADH + H+ (R10907, EC 1.1.1.363). Catalysed by glucose-6-phosphate 1-dehydrogenase: Acife_0694, Acife_1368.
- alpha-D-Glucose 6-phosphate <=> beta-D-Fructose 6-phosphate (R02740, EC 5.3.1.9). Catalysed by glucose-6-phosphate isomerase: Acife_0223, Acife_0784.
- alpha-D-Glucose 6-phosphate <=> D-Fructose 6-phosphate (R13199, EC 5.3.1.9). Catalysed by glucose-6-phosphate isomerase: Acife_0223, Acife_0784.
- D-Glucose 1-phosphate <=> D-Glucose 6-phosphate (R08639, EC 5.4.2.2). Catalysed by phosphoglucomutase: Acife_1053.
- D-Glucose 6-phosphate <=> D-Glucose. ATP + D-Glucose <=> ADP + D-Glucose 6-phosphate (R00299, EC 2.7.1.2). Catalysed by glucokinase: Acife_0310.
- D-Glucose 6-phosphate <=> D-Fructose 6-phosphate (R00771, EC 5.3.1.9). Catalysed by glucose-6-phosphate isomerase: Acife_0223, Acife_0784.
- 1D-myo-Inositol 3-phosphate <=> myo-Inositol. 1D-myo-Inositol 3-phosphate + H2O <=> myo-Inositol + Orthophosphate (R01187, EC 3.1.3.25). Catalysed by myo-inositol-1(or 4)-monophosphatase: Acife_0190, Acife_1095.
- Starch <=> D-Glucose 1-phosphate. Starch + Orthophosphate <=> Amylose + D-Glucose 1-phosphate (R02111, EC 2.4.1.1). Catalysed by glycogen phosphorylase: Acife_0965, Acife_2020; 4-alpha-glucanotransferase: Acife_0609; 4-alpha-glucanotransferase: Acife_0311.
- Starch <=> Maltose + Dextrin. Starch <=> Dextrin + Maltose (R02112, EC 3.2.1.1). Catalysed by maltose alpha-D-glucosyltransferase / alpha-amylase: Acife_0606.
- Maltodextrin <=> Maltose. Maltodextrin + H2O <=> Maltose (R11262, EC 3.2.1.1). Catalysed by maltose alpha-D-glucosyltransferase / alpha-amylase: Acife_0606.
- L-Homoserine <=> O-Succinyl-L-homoserine. Succinyl-CoA + L-Homoserine <=> CoA + O-Succinyl-L-homoserine (R01777, EC 2.3.1.46). Catalysed by homoserine O-acetyltransferase/O-succinyltransferase: Acife_2738.
- Succinate <=> Succinyl-CoA. ATP + Succinate + CoA <=> ADP + Orthophosphate + Succinyl-CoA (R00405, EC 6.2.1.5). Catalysed by succinyl-CoA synthetase alpha subunit: Acife_0630; succinyl-CoA synthetase beta subunit: Acife_0628.
- L-Threonine <=> 2-Oxobutanoate. L-Threonine <=> 2-Oxobutanoate + Ammonia (R00996, EC 4.3.1.19). Catalysed by threonine dehydratase: Acife_2175.
- Fe-coproporphyrin III <=> Coproporphyrin III. Fe-coproporphyrin III + 2 H+ <=> Coproporphyrin III + Fe2+ (R11329, EC 4.99.1.9). Catalysed by protoporphyrin/coproporphyrin ferrochelatase: Acife_2865.
- Aminofructose 6-phosphate <=> Iminoerythrose 4-phosphate. Aminofructose 6-phosphate + D-Ribose 5-phosphate <=> Iminoerythrose 4-phosphate + Sedoheptulose 7-phosphate (R06590, EC 2.2.1.1). Catalysed by transketolase: Acife_0188.
- AMP <=> ADP. ATP + AMP <=> 2 ADP (R00127, EC 2.7.4.3). Catalysed by adenylate kinase: Acife_2689.
- IMP <=> 1-(5'-Phosphoribosyl)-5-formamido-4-imidazolecarboxamide. IMP + H2O <=> 1-(5'-Phosphoribosyl)-5-formamido-4-imidazolecarboxamide (R01127, EC 3.5.4.10). Catalysed by phosphoribosylaminoimidazolecarboxamide formyltransferase / IMP cyclohydrolase: Acife_1072.
- IMP <=> Xanthosine 5'-phosphate. IMP + NAD+ + H2O <=> Xanthosine 5'-phosphate + NADH + H+ (R01130, EC 1.1.1.205). Catalysed by IMP dehydrogenase: Acife_2040.
- Xanthosine 5'-phosphate <=> Xanthine. Xanthosine 5'-phosphate + Diphosphate <=> Xanthine + 5-Phospho-alpha-D-ribose 1-diphosphate (R02142, EC 2.4.2.8). Catalysed by hypoxanthine phosphoribosyltransferase: Acife_2673.
- Xanthosine <=> Xanthine. Xanthosine + Orthophosphate <=> Xanthine + alpha-D-Ribose 1-phosphate (R02297, EC 2.4.2.1). Catalysed by purine/pyrimidine-nucleoside phosphorylase: Acife_2639.
- Sulfate <=> Adenylyl sulfate. ATP + Sulfate <=> Diphosphate + Adenylyl sulfate (R00529, EC 2.7.7.4). Catalysed by sulfate adenylyltransferase subunit 1: Acife_2629; sulfate adenylyltransferase subunit 2: Acife_2628; sulfate adenylyltransferase: Acife_2287.
- Ethanol <=> Acetaldehyde. Ethanol + NADP+ <=> Acetaldehyde + NADPH + H+ (R00746, EC 1.1.1.2). Catalysed by alcohol dehydrogenase (NADP+): Acife_1356, Acife_2337.
- Ethanol <=> Acetaldehyde. Ethanol + NAD+ <=> Acetaldehyde + NADH + H+ (R00754, EC 1.1.1.1). Catalysed by S-(hydroxymethyl)glutathione dehydrogenase / alcohol dehydrogenase: Acife_0708, Acife_2295.
- 5-Phosphoribosylamine <=> 5-Phospho-alpha-D-ribose 1-diphosphate. 5-Phosphoribosylamine + Diphosphate + L-Glutamate <=> L-Glutamine + 5-Phospho-alpha-D-ribose 1-diphosphate + H2O (R01072, EC 2.4.2.14). Catalysed by amidophosphoribosyltransferase: Acife_2193.
- L-Leucine <=> 4-Methyl-2-oxopentanoate. L-Leucine + 2-Oxoglutarate <=> 4-Methyl-2-oxopentanoate + L-Glutamate (R01090, EC 2.6.1.42). Catalysed by branched-chain amino acid aminotransferase: Acife_2277.
- beta-D-Glucose <=> beta-D-Glucose 6-phosphate. ATP + beta-D-Glucose <=> ADP + beta-D-Glucose 6-phosphate (R01600, EC 2.7.1.2). Catalysed by glucokinase: Acife_0310.
- Apo-[acyl-carrier protein] <=> Acyl-carrier protein. CoA + Apo-[acyl-carrier protein] <=> Adenosine 3',5'-bisphosphate + Acyl-carrier protein (R01625, EC 2.7.8.7). Catalysed by holo-[acyl-carrier protein] synthase: Acife_1755.
- alpha-D-Glucose <=> alpha-D-Glucose 6-phosphate. ATP + alpha-D-Glucose <=> ADP + alpha-D-Glucose 6-phosphate (R01786, EC 2.7.1.2). Catalysed by glucokinase: Acife_0310.
- N-Acetylornithine <=> N-Acetyl-L-glutamate 5-semialdehyde. N-Acetylornithine + 2-Oxoglutarate <=> N-Acetyl-L-glutamate 5-semialdehyde + L-Glutamate (R02283, EC 2.6.1.11). Catalysed by acetylornithine/N-succinyldiaminopimelate aminotransferase: Acife_2636.
- 5-Phosphoribosylamine <=> 5'-Phosphoribosylglycinamide. ATP + 5-Phosphoribosylamine + Glycine <=> ADP + Orthophosphate + 5'-Phosphoribosylglycinamide (R04144, EC 6.3.4.13). Catalysed by phosphoribosylamine---glycine ligase: Acife_1071.
- 5'-Phosphoribosylglycinamide <=> 5'-Phosphoribosyl-N-formylglycinamide. 10-Formyltetrahydrofolate + 5'-Phosphoribosylglycinamide <=> Tetrahydrofolate + 5'-Phosphoribosyl-N-formylglycinamide (R04325, EC 2.1.2.2). Catalysed by phosphoribosylglycinamide formyltransferase 1: Acife_1432.
- 5'-Phosphoribosyl-N-formylglycinamide <=> 2-(Formamido)-N1-(5'-phosphoribosyl)acetamidine. ATP + 5'-Phosphoribosyl-N-formylglycinamide + L-Glutamine + H2O <=> ADP + Orthophosphate + 2-(Formamido)-N1-(5'-phosphoribosyl)acetamidine + L-Glutamate (R04463, EC 6.3.5.3). Catalysed by phosphoribosylformylglycinamidine synthase: Acife_2406.
- 2-(Formamido)-N1-(5'-phosphoribosyl)acetamidine <=> Aminoimidazole ribotide. ATP + 2-(Formamido)-N1-(5'-phosphoribosyl)acetamidine <=> ADP + Orthophosphate + Aminoimidazole ribotide (R04208, EC 6.3.3.1). Catalysed by phosphoribosylformylglycinamidine cyclo-ligase: Acife_1433.
- Aminoimidazole ribotide <=> 5-Carboxyamino-1-(5-phospho-D-ribosyl)imidazole. ATP + Aminoimidazole ribotide + HCO3- <=> ADP + Orthophosphate + 5-Carboxyamino-1-(5-phospho-D-ribosyl)imidazole (R07404, EC 6.3.4.18). Catalysed by 5-(carboxyamino)imidazole ribonucleotide synthase: Acife_2757.
- 5-Carboxyamino-1-(5-phospho-D-ribosyl)imidazole <=> 1-(5-Phospho-D-ribosyl)-5-amino-4-imidazolecarboxylate (R07405, EC 5.4.99.18). Catalysed by 5-(carboxyamino)imidazole ribonucleotide mutase: Acife_2758.
- 1-(5-Phospho-D-ribosyl)-5-amino-4-imidazolecarboxylate <=> 1-(5'-Phosphoribosyl)-5-amino-4-(N-succinocarboxamide)-imidazole. ATP + 1-(5-Phospho-D-ribosyl)-5-amino-4-imidazolecarboxylate + L-Aspartate <=> ADP + Orthophosphate + 1-(5'-Phosphoribosyl)-5-amino-4-(N-succinocarboxamide)-imidazole (R04591, EC 6.3.2.6). Catalysed by phosphoribosylaminoimidazole-succinocarboxamide synthase: Acife_2407.
- 1-(5'-Phosphoribosyl)-5-amino-4-(N-succinocarboxamide)-imidazole <=> 1-(5'-Phosphoribosyl)-5-amino-4-imidazolecarboxamide. 1-(5'-Phosphoribosyl)-5-amino-4-(N-succinocarboxamide)-imidazole <=> Fumarate + 1-(5'-Phosphoribosyl)-5-amino-4-imidazolecarboxamide (R04559, EC 4.3.2.2). Catalysed by adenylosuccinate lyase: Acife_2408.
- 1-(5'-Phosphoribosyl)-5-amino-4-imidazolecarboxamide <=> 1-(5'-Phosphoribosyl)-5-formamido-4-imidazolecarboxamide. 10-Formyltetrahydrofolate + 1-(5'-Phosphoribosyl)-5-amino-4-imidazolecarboxamide <=> Tetrahydrofolate + 1-(5'-Phosphoribosyl)-5-formamido-4-imidazolecarboxamide (R04560, EC 2.1.2.3). Catalysed by phosphoribosylaminoimidazolecarboxamide formyltransferase / IMP cyclohydrolase: Acife_1072.
- 5'-Phosphoribosylglycinamide <=> 5'-Phosphoribosyl-N-formylglycinamide. Formate + ATP + 5'-Phosphoribosylglycinamide <=> ADP + Orthophosphate + 5'-Phosphoribosyl-N-formylglycinamide (R06974, EC 6.3.1.21). Catalysed by phosphoribosylglycinamide formyltransferase 2: Acife_1370.
- 2-Octaprenyl-6-methoxy-1,4-benzoquinone <=> 2-Octaprenyl-3-methyl-6-methoxy-1,4-benzoquinone. 2-Octaprenyl-6-methoxy-1,4-benzoquinone + S-Adenosyl-L-methionine <=> 2-Octaprenyl-3-methyl-6-methoxy-1,4-benzoquinone + S-Adenosyl-L-homocysteine (R04990). Catalysed by demethylmenaquinone methyltransferase / 2-methoxy-6-polyprenyl-1,4-benzoquinol methylase: Acife_2741.
- 2-Octaprenyl-3-methyl-5-hydroxy-6-methoxy-1,4-benzoquinone <=> Ubiquinone-8. 2-Octaprenyl-3-methyl-5-hydroxy-6-methoxy-1,4-benzoquinone + S-Adenosyl-L-methionine <=> Ubiquinone-8 + S-Adenosyl-L-homocysteine (R05614, EC 2.1.1.64). Catalysed by 2-polyprenyl-6-hydroxyphenyl methylase / 3-demethylubiquinone-9 3-methyltransferase: Acife_2001.
- Diplopterol <=> Squalene. Squalene + H2O <=> Diplopterol (R07323, EC 4.2.1.129). Catalysed by squalene-hopene/tetraprenyl-beta-curcumene cyclase: Acife_1270.
- UDP-glucose <=> D-Glucose 1-phosphate. UTP + D-Glucose 1-phosphate <=> Diphosphate + UDP-glucose (R00289, EC 2.7.7.9). Catalysed by UTP--glucose-1-phosphate uridylyltransferase: Acife_0680, Acife_1324.
- D-Fructose <=> D-Fructose 6-phosphate. ATP + D-Fructose <=> ADP + D-Fructose 6-phosphate (R00760, EC 2.7.1.4). Catalysed by fructokinase: Acife_1676.
- UDP-glucose <=> Sucrose 6'-phosphate. UDP-glucose + D-Fructose 6-phosphate <=> UDP + Sucrose 6'-phosphate (R00766, EC 2.4.1.14). Catalysed by sucrose-phosphate synthase: Acife_1677.
- Sucrose <=> UDP-glucose. UDP-glucose + D-Fructose <=> UDP + Sucrose (R00806, EC 2.4.1.13). Catalysed by sucrose synthase: Acife_1678.
- Enzyme N6-(dihydrolipoyl)lysine + NAD+ <=> Enzyme N6-(lipoyl)lysine + NADH + H+ (R07618, EC 1.8.1.4). Catalysed by dihydrolipoyl dehydrogenase: Acife_1430, Acife_1801, Acife_3080.

## Other genes on the map
- Acife_1440: Phosphate acyltransferase [K03621; EC 2.3.1.274]
- Acife_2447: N-carbamoylputrescine amidase [K12251; EC 3.5.1.53]
- Acife_3274: Sterol-binding domain protein [K24843]

## Modules complete in this genome
- Valine/isoleucine biosynthesis, pyruvate => valine / 2-oxobutanoate => isoleucine (M00019)
- Shikimate pathway, phosphoenolpyruvate + erythrose-4P => chorismate (M00022)
- Tryptophan biosynthesis, chorismate => tryptophan (M00023)
- Histidine biosynthesis, PRPP => histidine (M00026)
- Ubiquinone biosynthesis, prokaryotes, chorismate (+ polyprenyl-PP) => ubiquinol (M00117)
- Threonine biosynthesis, aspartate => homoserine => threonine (M00018)
- Heme biosynthesis, plants and bacteria, glutamate => heme (M00121)
- Trehalose biosynthesis, D-glucose-1P => trehalose (M00565)
- Leucine biosynthesis, 2-oxoisovalerate => 2-oxoisocaproate (M00432)
- dTDP-L-Rha biosynthesis, Glc-1P => dTDP-L-Rha (M00793)
